UTP and CTP de novo biosynthesis in an organism or community that the file does not name
Subsystem of SRR22360822_bin.19 (ParkinsonLab/Chicken_microbiome), a genome-scale metabolic model of an organism or community that the file does not name. It holds 17 reactions and 3 genes.

1. ATP:2'-deoxy-5-hydroxymethylcytidine-5'-diphosphate phosphotransferase (rxn00107_c0), EC 2.7.4.6
   ATP + 2'-Deoxy-5-hydroxymethylcytidine-5'-diphosphate <=> ADP + 2'-Deoxy-5-hydroxymethylcytidine-5'-triphosphate  (cytosol)
   Genes: k141_153188_1663_2286

2. ATP:UDP phosphotransferase (rxn00117_c0), EC 2.7.4.6
   ATP + UDP <=> ADP + UTP  (cytosol)
   Genes: k141_153188_1663_2286

3. UTP:ammonia ligase(ADP-forming) (rxn00410_c0), EC 6.3.4.2
   NH3 + ATP + UTP => 2 H+ + ADP + Phosphate + CTP  (cytosol)
   Genes: k141_17604_4801_3209

4. ATP:CDP phosphotransferase (rxn00409_c0), EC 2.7.4.6
   ATP + CDP <=> ADP + CTP  (cytosol)
   Genes: k141_153188_1663_2286

5. UTP:L-glutamine amido-ligase (ADP-forming) (rxn00412_c0), EC 6.3.4.2
   H2O + ATP + UTP + L-Glutamine => 2 H+ + ADP + L-Glutamate + Phosphate + CTP  (cytosol)
   Genes: k141_17604_4801_3209

6. ATP:UMP phosphotransferase (rxn00119_c0), EC 2.7.4.22, 2.7.4.14, 2.7.4.5
   H+ + ATP + UMP <=> ADP + UDP  (cytosol)
   Genes: k141_153617_2230_2841

7. ATP:GDP phosphotransferase (rxn00237_c0), EC 2.7.4.6
   ATP + GDP <=> ADP + GTP  (cytosol)
   Genes: k141_153188_1663_2286

8. ATP:nucleoside-diphosphate phosphotransferase (rxn00238_c0), EC 2.7.4.6
   ATP + NDP <=> ADP + NTP  (cytosol)
   Genes: k141_153188_1663_2286

9. ATP:CMP phosphotransferase (rxn00364_c0), EC 2.7.4.22, 2.7.4.14, 2.7.4.5
   H+ + ATP + CMP => ADP + CDP  (cytosol)
   Genes: k141_153617_2230_2841

10. ATP:IDP phosphotransferase (rxn00515_c0), EC 2.7.4.6
   ATP + IDP <=> ADP + ITP  (cytosol)
   Genes: k141_153188_1663_2286

11. ATP:dADP phosphotransferase (rxn00839_c0), EC 2.7.4.6
   ATP + dADP <=> ADP + dATP  (cytosol)
   Genes: k141_153188_1663_2286

12. ATP:dCMP phosphotransferase (rxn01219_c0), EC 2.7.4.22, 2.7.4.14, 2.7.4.5
   H+ + ATP + dCMP <=> ADP + dCDP  (cytosol)
   Genes: k141_153617_2230_2841

13. ATP:dCDP phosphotransferase (rxn01673_c0), EC 2.7.4.6
   ATP + dCDP <=> ADP + dCTP  (cytosol)
   Genes: k141_153188_1663_2286

14. ATP:dGDP phosphotransferase (rxn01353_c0), EC 2.7.4.6
   ATP + dGDP <=> ADP + dGTP  (cytosol)
   Genes: k141_153188_1663_2286

15. ATP:dTDP phosphotransferase (rxn01512_c0), EC 2.7.4.6
   ATP + dTDP <=> ADP + TTP  (cytosol)
   Genes: k141_153188_1663_2286

16. ATP:dUDP phosphotransferase (rxn01678_c0), EC 2.7.4.6
   ATP + dUDP <=> ADP + dUTP  (cytosol)
   Genes: k141_153188_1663_2286

17. ATP:dIDP phosphotransferase (rxn02517_c0), EC 2.7.4.6
   ATP + dIDP <=> ADP + dITP  (cytosol)
   Genes: k141_153188_1663_2286